A KEGG organism pathway
Organism: Paenibacillus polymyxa SQR-21 (Prokaryotes > Bacteria > Bacilli > Paenibacillus)
Derived from the reference map by orthology, which does not show that the pathway is active here.

Reaction sequence 1
1. Pyruvate => (S)-2-Acetolactate. (S)-2-Acetolactate + CO2 <=> 2 Pyruvate (R00226, EC 2.2.1.6). Catalysed by acetolactate synthase I/II/III large subunit: ilvB (PPSQR21_000800), PPSQR21_014470, PPSQR21_021300; acetolactate synthase I/III small subunit: ilvH (PPSQR21_014480).
2. (S)-2-Acetolactate <=> 3-Hydroxy-3-methyl-2-oxobutanoic acid (R05071, EC 1.1.1.86). Catalysed by ketol-acid reductoisomerase: ilvC (PPSQR21_014490).
3. 3-Hydroxy-3-methyl-2-oxobutanoic acid <=> (R)-2,3-Dihydroxy-3-methylbutanoate. (R)-2,3-Dihydroxy-3-methylbutanoate + NADP+ <=> 3-Hydroxy-3-methyl-2-oxobutanoic acid + NADPH + H+ (R04440, EC 1.1.1.86). Catalysed by ketol-acid reductoisomerase: ilvC.
Alternative to steps 2-3: (S)-2-Acetolactate => (R)-2,3-Dihydroxy-3-methylbutanoate. (R)-2,3-Dihydroxy-3-methylbutanoate + NADP+ <=> (S)-2-Acetolactate + NADPH + H+ (R04439, EC 1.1.1.86). Catalysed by ketol-acid reductoisomerase: ilvC.
4. (R)-2,3-Dihydroxy-3-methylbutanoate => 3-Methyl-2-oxobutanoic acid. (R)-2,3-Dihydroxy-3-methylbutanoate <=> 3-Methyl-2-oxobutanoic acid + H2O (R04441, EC 4.2.1.9). Catalysed by dihydroxy-acid dehydratase: ilvD (PPSQR21_037990).
5. 3-Methyl-2-oxobutanoic acid => L-Valine. L-Valine + 2-Oxoglutarate <=> 3-Methyl-2-oxobutanoic acid + L-Glutamate (R01214, EC 2.6.1.42). Catalysed by branched-chain amino acid aminotransferase: PPSQR21_038920.
6. New starting compound: 2-Oxobutanoate => (S)-2-Aceto-2-hydroxybutanoate. Pyruvate + 2-Oxobutanoate <=> (S)-2-Aceto-2-hydroxybutanoate + CO2 (R08648, EC 2.2.1.6). Catalysed by acetolactate synthase I/II/III large subunit: ilvB, PPSQR21_014470, PPSQR21_021300; acetolactate synthase I/III small subunit: ilvH.
7. (S)-2-Aceto-2-hydroxybutanoate <=> (R)-3-Hydroxy-3-methyl-2-oxopentanoate (R05069, EC 1.1.1.86). Catalysed by ketol-acid reductoisomerase: ilvC.
8. (R)-3-Hydroxy-3-methyl-2-oxopentanoate <=> (R)-2,3-Dihydroxy-3-methylpentanoate. (R)-2,3-Dihydroxy-3-methylpentanoate + NADP+ <=> (R)-3-Hydroxy-3-methyl-2-oxopentanoate + NADPH + H+ (R05068, EC 1.1.1.86). Catalysed by ketol-acid reductoisomerase: ilvC.
9. (R)-2,3-Dihydroxy-3-methylpentanoate => (S)-3-Methyl-2-oxopentanoic acid. (R)-2,3-Dihydroxy-3-methylpentanoate <=> (S)-3-Methyl-2-oxopentanoic acid + H2O (R05070, EC 4.2.1.9). Catalysed by dihydroxy-acid dehydratase: ilvD.
10. (S)-3-Methyl-2-oxopentanoic acid => L-Isoleucine. L-Isoleucine + 2-Oxoglutarate <=> (S)-3-Methyl-2-oxopentanoic acid + L-Glutamate (R02199, EC 2.6.1.42). Catalysed by branched-chain amino acid aminotransferase: PPSQR21_038920.

Reaction sequence 2
1. 3-Methyl-2-oxobutanoic acid + Acetyl-CoA => alpha-Isopropylmalate. alpha-Isopropylmalate + CoA <=> Acetyl-CoA + 3-Methyl-2-oxobutanoic acid + H2O (R01213, EC 2.3.3.13). Catalysed by 2-isopropylmalate synthase: leuA (PPSQR21_014500), PPSQR21_017970, PPSQR21_026050.
2. alpha-Isopropylmalate <=> (2R,3S)-3-Isopropylmalate. alpha-Isopropylmalate <=> 2-Isopropylmaleate + H2O (R03968, EC 4.2.1.33). Catalysed by 3-isopropylmalate/(R)-2-methylmalate dehydratase large subunit: leuC (PPSQR21_028300), PPSQR21_044560, PPSQR21_044580; 3-isopropylmalate/(R)-2-methylmalate dehydratase small subunit: leuD (PPSQR21_028290), PPSQR21_044570. Then: (2R,3S)-3-Isopropylmalate <=> 2-Isopropylmaleate + H2O (R04001, EC 4.2.1.33). Catalysed by 3-isopropylmalate/(R)-2-methylmalate dehydratase large subunit: leuC, PPSQR21_044560, PPSQR21_044580; 3-isopropylmalate/(R)-2-methylmalate dehydratase small subunit: leuD, PPSQR21_044570.
3. (2R,3S)-3-Isopropylmalate => 4-Methyl-2-oxopentanoate. (2R,3S)-3-Isopropylmalate + NAD+ <=> (2S)-2-Isopropyl-3-oxosuccinate + NADH + H+ (R04426, EC 1.1.1.85). Catalysed by 3-isopropylmalate dehydrogenase: leuB (PPSQR21_014510), PPSQR21_044590. Then: 4-Methyl-2-oxopentanoate + CO2 <=> (2S)-2-Isopropyl-3-oxosuccinate (R01652). Non-enzymatic.

Reaction sequence 3 (genes listed for only part of it)
1. Pyruvate => (R)-2-Methylmalate. Reaction R07399. No gene is listed for this step.
2. (R)-2-Methylmalate => 2-Methylmaleate. (R)-2-Methylmalate <=> 2-Methylmaleate + H2O (R03896, EC 4.2.1.35). Catalysed by 3-isopropylmalate/(R)-2-methylmalate dehydratase large subunit: leuC, PPSQR21_044560, PPSQR21_044580; 3-isopropylmalate/(R)-2-methylmalate dehydratase small subunit: leuD, PPSQR21_044570.
3. 2-Methylmaleate => D-erythro-3-Methylmalate. 2-Methylmaleate + H2O <=> D-erythro-3-Methylmalate (R03898, EC 4.2.1.35). Catalysed by 3-isopropylmalate/(R)-2-methylmalate dehydratase large subunit: leuC, PPSQR21_044560, PPSQR21_044580; 3-isopropylmalate/(R)-2-methylmalate dehydratase small subunit: leuD, PPSQR21_044570.
4. D-erythro-3-Methylmalate => 2-Oxobutanoate. 2-Oxobutanoate + CO2 + NADH + H+ <=> D-erythro-3-Methylmalate + NAD+ (R00994, EC 1.1.1.85). Catalysed by 3-isopropylmalate dehydrogenase: leuB, PPSQR21_044590.

Further reactions
L-Threonine => 2-Oxobutanoate. L-Threonine <=> 2-Oxobutanoate + Ammonia (R00996, EC 4.3.1.19). Catalysed by threonine dehydratase: ilvA (PPSQR21_008550).
L-Leucine <=> 4-Methyl-2-oxopentanoate. L-Leucine + 2-Oxoglutarate <=> 4-Methyl-2-oxopentanoate + L-Glutamate (R01090, EC 2.6.1.42). Catalysed by branched-chain amino acid aminotransferase: PPSQR21_038920.

Name of this pathway: Valine, leucine and isoleucine biosynthesis - Paenibacillus polymyxa SQR-21
KEGG pathway ppq00290
Class: Metabolism > Amino acid metabolism

Modules complete in this genome
Valine/isoleucine biosynthesis, pyruvate => valine / 2-oxobutanoate => isoleucine (M00019)
Isoleucine biosynthesis, threonine => 2-oxobutanoate => isoleucine (M00570)
Leucine biosynthesis, 2-oxoisovalerate => 2-oxoisocaproate (M00432)
